Fatty acid oxidation in Homo sapiens (part 3 of 3)
Subsystem of blankName (saracardoso/Metabolic_Models), a genome-scale metabolic model of Homo sapiens. It holds 455 reactions and 65 genes.

- (5Z,8Z,11Z,14Z,17Z)-eicosapentaenoyl-CoA + H+ + malonyl-CoA -> CO2 + CoA + 3-oxo-docosa-7,10,13,16,19-all-cis-pentaenoyl-CoA in the endoplasmic reticulum. RE3120R (EC 1.2.1.48), encoded by ELOVL5 or ELOVL1 or ELOVL6 or ELOVL2. PMID 10970790.
- H+ + NADPH + 3-oxo-docosa-7,10,13,16,19-all-cis-pentaenoyl-CoA <-> NADP+ + 3(S)-hydroxy-docosa-7,10,13,16,19-all-cis-pentaenoyl-CoA in the endoplasmic reticulum. RE3121R (EC 6.2.1.24), encoded by ELOVL1. PMID 10970790.
- 3(S)-hydroxy-docosa-7,10,13,16,19-all-cis-pentaenoyl-CoA <-> H2O + 2-trans-7,10,13,16,19-all-cis-docosahexaenoyl-CoA in the endoplasmic reticulum. RE3122R (EC 1.2.1.48), encoded by ELOVL1. PMID 10970790.
- H+ + NADPH + 2-trans-7,10,13,16,19-all-cis-docosahexaenoyl-CoA <-> (7Z,10Z,13Z,16Z,19Z)-docosapentaenoyl-CoA + NADP+ in the endoplasmic reticulum. RE3119R (EC 1.14.11.18), encoded by ELOVL1. PMID 10970790.
- (4Z,7Z,10Z,13Z,16Z,19Z)-docosahexaenoyl-CoA + 3 H+ + NADPH -> (7Z,10Z,13Z,16Z)-docosatetraenoyl-CoA + NADP+ in the cytosol. RE3147C, no gene assigned. PMID 10970790. Closed in the default model.
- (7Z,10Z,13Z,16Z)-docosatetraenoyl-CoA + malonyl-CoA -> 3-oxo-tetracosa-9,12,15,18,21-all-cis-pentaenoyl-CoA + CO2 + CoA + H+ in the cytosol. RE3148C, encoded by ELOVL5 or ELOVL4 or ELOVL6 or ELOVL2. PMID 10970790.
- (4Z,7Z,10Z,13Z,16Z,19Z)-docosahexaenoyl-CoA + 3 H+ + NADPH <-> (7Z,10Z,13Z,16Z)-docosatetraenoyl-CoA + NADP+ in the endoplasmic reticulum. RE3147R, encoded by ELOVL1. PMID 10970790.
- H+ + linoleoyl-CoA + malonyl-CoA -> CO2 + CoA + 3-oxoeicosa-cis,cis-11,14-dienoyl-CoA in the endoplasmic reticulum. RE3161R, encoded by ELOVL5 or ELOVL1 or ELOVL6 or ELOVL2. PMID 10970790.
- H+ + NADPH + 3-oxoeicosa-cis,cis-11,14-dienoyl-CoA <-> NADP+ + (3S)-hydroxy-eicosa-cis,cis-11,14-dienoyl-CoA in the endoplasmic reticulum. RE3162R, encoded by ELOVL1. PMID 10970790.
- (3S)-hydroxy-eicosa-cis,cis-11,14-dienoyl-CoA <-> H2O + trans,cis,cis-2,11,14-eicosatrienoyl-CoA in the endoplasmic reticulum. RE3163R, encoded by ELOVL1. PMID 10970790.
- H+ + NADPH + trans,cis,cis-2,11,14-eicosatrienoyl-CoA <-> (11Z,14Z)-eicosadienoyl-CoA + NADP+ in the endoplasmic reticulum. RE3164R, encoded by ELOVL1. PMID 10970790.
- dihomo-gamma-linolenoyl-CoA + H+ + malonyl-CoA -> CO2 + CoA + 3-oxo-docosa-cis,cis,cis-10,13,16-trienoyl-CoA in the endoplasmic reticulum. RE3165R, encoded by ELOVL5 or ELOVL1 or ELOVL6 or ELOVL2. PMID 10970790.
- H+ + NADPH + 3-oxo-docosa-cis,cis,cis-10,13,16-trienoyl-CoA <-> NADP+ + 3(S)-hydroxy-10,13,16-all-cis-docosatrienoyl-CoA in the endoplasmic reticulum. RE3166R (EC 6.2.1.3), encoded by ELOVL1. PMID 10970790.
- 3(S)-hydroxy-10,13,16-all-cis-docosatrienoyl-CoA <-> H2O + trans,cis,cis,cis-2,10,13,16-docosatetraenoyl-CoA in the endoplasmic reticulum. RE3167R (EC 1.3.1.70), encoded by ELOVL1. PMID 10970790.
- H+ + NADPH + trans,cis,cis,cis-2,10,13,16-docosatetraenoyl-CoA <-> 10,13,16-docosatrienoyl-CoA + NADP+ in the endoplasmic reticulum. RE3168R (EC 2.3.1.16), encoded by ELOVL1. PMID 10970790.
- tiglyl-CoA [mitochondria] <-> tiglyl-CoA [cytosol]. Transport of 2-Methylcrotonoyl Coenzyme A into Cytosol, encoded by DBI. PMID 20511713, 11859412, 16908521, 8001684.
- (R)-3-hydroxybutanoyl-CoA [mitochondria] <-> (R)-3-hydroxybutanoyl-CoA [cytosol]. Transport of (R)-3-Hydroxybutanoyl Coenzyme A into Cytosol, encoded by DBI. PMID 20511713, 11859412, 16908521, 8001684.
- Decenoyl Carnitine [cytosol] -> Decenoyl Carnitine [extracellular]. Transport of Decenoyl Carnitine into Extra Cellular Space, no gene assigned. PMID 19720082. Closed in the default model.
- O-butanoylcarnitine [cytosol] -> O-butanoylcarnitine [extracellular]. Transport of Butyryl Carnitine into the Extra Cellular Space (EC 1.1.1.62), no gene assigned. PMID 19720082. Closed in the default model.
- Octenoyl Carnitine [cytosol] -> Octenoyl Carnitine [extracellular]. Transport of Octenoyl Carnitine into the Extra Cellular Space, no gene assigned. PMID 12828998. Closed in the default model.
- L-octanoylcarnitine [cytosol] -> L-octanoylcarnitine [extracellular]. Transport of Octanoyl Carnitine into the Extra Cellular Space, no gene assigned. PMID 19720082. Closed in the default model.
- decanoic acid [cytosol] <-> decanoic acid [endoplasmic reticulum]. Transport of Decanoate (N-C10:0) into the E.R. by Diffusion, no gene assigned. PMID 20086080, 16829065, 19801636, 10446294.
- H+ + NADPH + O2 + decanoic acid -> H2O + NADP+ + W-Hydroxydecanoicacid in the endoplasmic reticulum. Fatty Acid Omega Oxidation (Mc10->W-Ohmc10), Endoplasmatic Reticulum, encoded by CYP4F2 and CYP4F3.
- W-Hydroxydecanoicacid [endoplasmic reticulum] <-> W-Hydroxydecanoicacid [cytosol]. Transport of W-Hydroxydecanoic Acid by Diffusion, no gene assigned. PMID 10331655, 11478366.
- H2O + 2 NAD+ + W-Hydroxydecanoicacid -> 3 H+ + 2 NADH + Sebacicacid in the cytosol. Fatty Acid Omega Oxidation (W-Ohmc10->Dc10), encoded by ALDH3A2 and ADH5.
- ATP + CoA + Sebacicacid -> AMP + PPi + Sebacoyl Coenzyme A in the cytosol. Activation of Sebacic Acidd, no gene assigned. PMID 16103133. Closed in the default model.
- Dodecenoyl Carnitine [cytosol] -> Dodecenoyl Carnitine [extracellular]. Transport of Dodecenoyl Carnitine into Extra Cellular Space, no gene assigned. PMID 20026021. Closed in the default model.
- Decadienoyl Carnitine [cytosol] -> Decadienoyl Carnitine [extracellular]. Transport of Decadienoyl Carnitine into the Extra Cellular Space, no gene assigned. PMID 21215187. Closed in the default model.
- ATP [cytosol] + cis-erucic acid [extracellular] + CoA [cytosol] -> AMP [cytosol] + PPi [cytosol] + 13-Docosenoyl Coenzyme A [cytosol]. Absorption Or Uptake of 13-Docosenoic Acid into Cells, encoded by SLC27A5 or SLC27A6 or SLC27A1 or SLC27A2 or SLC27A3 or SLC27A4. PMID 16868315, 17901542, 16357361, 17495600.
- behenic acid [cytosol] -> behenic acid [endoplasmic reticulum]. Transport of Docosanoic Acid by Diffusion, no gene assigned. PMID 10331655, 11478365. Closed in the default model.
- behenic acid + 2 H+ + 3 NADPH + 3 O2 -> 4 H2O + 3 NADP+ + Docosanedioicacid in the endoplasmic reticulum. Fatty Acid Omega Oxidation by Hydroxylases (C22->C22Dc), Endoplasmatic Reticulum, encoded by CYP4F2 and CYP4F3. PMID 15716582, 19783438. Closed in the default model.
- Docosanedioicacid [endoplasmic reticulum] -> Docosanedioicacid [cytosol]. Transport of Docosanedioic Acid by Diffusion, no gene assigned. PMID 10331655, 11478366. Closed in the default model.
- Docosanedioicacid [cytosol] <-> Docosanedioicacid [extracellular]. Excretion of Docosanedioic Acid, no gene assigned. PMID 15716582.
- behenic acid + NADPH + O2 -> H2O + NADP+ + W-Hydroxydocosanoicacid in the endoplasmic reticulum. Fatty Acid Omega Oxidation (C22->W-Ohc22), Endoplasmatic Reticulum, encoded by CYP4F2 and CYP4F3. PMID 15716582, 19783438.
- W-Hydroxydocosanoicacid [endoplasmic reticulum] <-> W-Hydroxydocosanoicacid [cytosol]. Transport of W-Hydroxydocosanoic Acid by Diffusion, no gene assigned. PMID 10331655, 11478366.
- H2O + 2 NAD+ + W-Hydroxydocosanoicacid -> 2 H+ + 2 NADH + Docosanedioicacid in the cytosol. Fatty Acid Omega Oxidation (W-Ohc22->C22Dc), encoded by ALDH3A2 and ADH5. PMID 15716582.
- (2E)-decenoyl-CoA + CoA + H2O + NAD+ -> acetyl-CoA + H+ + NADH + octanoyl-CoA in the peroxisome. Fatty Acid Beta Oxidation (C10:1->C8:0), Peroxisomal, encoded by ACAA1 and EHHADH and HSD17B4. PMID 20558530.
- (2E)-dodecenoyl-CoA + CoA + H2O + NAD+ -> acetyl-CoA + decanoyl-CoA + H+ + NADH in the peroxisome. Fatty Acid Beta Xoidation (C12:1->C10), Peroxisomal, encoded by ACAA1 and EHHADH and HSD17B4. PMID 10709653, 11296696, 11330072, 16766224.
- 2-hydroxyphytanoyl-CoA + H2O + NADP+ -> formyl-CoA + 2 H+ + NADPH + pristanic acid in the peroxisome. Fatty Acid Alpha Oxidation (2-Hydroxyphytanoyl Coenzyme A) (NADP), Peroxisomal, encoded by ALDH3A2 and HACL1. PMID 11356164, 8144536.
- 2-hydroxyphytanoyl-CoA + H2O + NAD+ -> formyl-CoA + 2 H+ + NADH + pristanic acid in the peroxisome. Fatty Acid Alpha Oxidation (2-Hydroxyphytanoyl Coenzyme A) (NAD), Peroxisomal, encoded by ALDH3A2 and HACL1. PMID 11591435.
- H+ + NADPH + O2 + palmitate -> H2O + NADP+ + 16-hydroxyhexadecanoic acid in the endoplasmic reticulum. Fatty Acid Omega Oxidation (C16->W-Ohc16), Endoplasmatic Reticulum, encoded by CYP4F2 and CYP4F3. PMID 4703570, 9827430, 15060085. Closed in the default model.
- 16-hydroxyhexadecanoic acid [endoplasmic reticulum] -> 16-hydroxyhexadecanoic acid [cytosol]. Transport of W-Hydroxypalmitic Acid by Diffusion, no gene assigned. PMID 10331655, 11478366. Closed in the default model.
- 16-hydroxyhexadecanoic acid + H2O + 2 NAD+ -> 3 H+ + 2 NADH + Hexadecanediocacid in the cytosol. Fatty Acid Omega Oxidation (W-Ohc16->C16Dc), encoded by ALDH3A2 and ADH5. PMID 15060085, 4062873.
- Hexadecanediocacid [cytosol] <-> Hexadecanediocacid [endoplasmic reticulum]. Transport of Hexadecanedioc Acid by Diffusion, no gene assigned. PMID 10331655, 11478366.
- ATP + CoA + Hexadecanediocacid -> AMP + PPi + Hexadecanedioyl Coenzyme A in the endoplasmic reticulum. Fatty Acid Activation (C16Dc), Endoplasmatic Reticulum, encoded by ACSL5. PMID 15060085, 4062873.
- Hexadecanedioyl Coenzyme A [endoplasmic reticulum] <-> Hexadecanedioyl Coenzyme A [cytosol]. Transport of Hexadecanedioyl Coa, encoded by DBI. PMID 20511713, 11859412, 16908521, 8001684.
- Hexadecanedioyl Coenzyme A [endoplasmic reticulum] -> Hexadecanedioyl Coenzyme A [peroxisome]. Transport of Hexadecanedioyl Coa, encoded by DBI. PMID 20511713, 11859412, 16908521, 8001684.
- CoA + H2O + NAD+ + O2 + Hexadecanedioyl Coenzyme A -> acetyl-CoA + H+ + H2O2 + NADH + Tetradecanedioyl Coenzyme A in the peroxisome. Fatty Acid Beta Oxidation (C16Dc->C14Dc), Peroxisomal, encoded by ACAA1 and EHHADH and HSD17B4 and ACOX1. PMID 15060085, 9827430.
- CoA + H2O + NAD+ + O2 + Tetradecanedioyl Coenzyme A -> acetyl-CoA + H+ + H2O2 + NADH + Dodecanedioyl Coenzyme A in the peroxisome. Fatty Acid Beta Oxidation (C14Dc->C12Dc), Peroxisomal, encoded by ACAA1 and EHHADH and HSD17B4 and ACOX1. PMID 15060085, 9827430, 12651823.
- H2O + Dodecanedioyl Coenzyme A -> CoA + H+ + Dodecanedioic Acid in the peroxisome. Thioesterification of Dodecanedioyl Coenzyme A for Release into Cytosol, encoded by ACOT8. PMID 15007068, 18538142, 16141203.
- Dodecanedioic Acid [peroxisome] <-> Dodecanedioic Acid [cytosol]. Transport of Dodecanedioic Acid by Diffusion, no gene assigned. PMID 20086080, 16829065, 19801636, 10446294.
- ATP + CoA + Dodecanedioic Acid -> AMP + PPi + Dodecanedioyl Coenzyme A in the cytosol. Activation of Dodecanedioic Acid, no gene assigned. PMID 16103133. Closed in the default model.
- CoA + H2O + NAD+ + O2 + Dodecanedioyl Coenzyme A -> acetyl-CoA + H+ + H2O2 + NADH + Sebacoyl Coenzyme A in the peroxisome. Fatty Acid Beta Oxidation (C12Dc->C10Dc), Peroxisomal, encoded by ACAA1 and EHHADH and HSD17B4 and ACOX1. PMID 15060085, 9827430, 20543534.
- CoA + H2O + NAD+ + O2 + Sebacoyl Coenzyme A -> acetyl-CoA + H+ + H2O2 + NADH + Suberyl Coenzyme A in the peroxisome. Fatty Acid Beta Oxidation (C10Dc->C8Dc), encoded by ACAA1 and EHHADH and HSD17B4 and ACOX1. PMID 15060085, 9827430.
- CoA + H2O + NAD+ + O2 + Suberyl Coenzyme A -> acetyl-CoA + H+ + H2O2 + NADH + Adipoyl Coenzyme A in the peroxisome. Fatty Acid Beta Oxidation (C8Dc->C6Dc), Peroxisomal, encoded by ACAA1 and EHHADH and HSD17B4 and ACOX1. PMID 15060085, 9827430.
- L-carnitine + Adipoyl Coenzyme A <-> CoA + Adipoyl Carnitine in the peroxisome. Production of Adipoyl Carnitine, encoded by CROT. PMID 15060085, 18264800, 20560540.
- H2O + Adipoyl Coenzyme A -> CoA + H+ + Adipic Acid in the peroxisome. Thioesterification of Adipoyl Coenzyme A for Release into Cytosol, encoded by ACOT8. PMID 15007068, 18538142, 16141203.
- Adipic Acid [peroxisome] <-> Adipic Acid [cytosol]. Transport into Cytosol (Diffusion), no gene assigned. PMID 20086080, 16829065, 19801636, 10446294.
- ATP + CoA + Adipic Acid -> AMP + PPi + Adipoyl Coenzyme A in the cytosol. Activation of Adipic Acid for Formation of Adipoyl Carnitine, no gene assigned. PMID 16103133. Closed in the default model.
- CoA + H2O + NAD+ + O2 + Adipoyl Coenzyme A -> acetyl-CoA + H+ + H2O2 + NADH + succinyl-CoA in the peroxisome. Fatty Acid Beta Oxidation (C6Dc->C4Dc), Peroxisomal, encoded by ACAA1 and EHHADH and HSD17B4 and ACOX1. PMID 15060085, 9827430.
- L-carnitine + succinyl-CoA <-> CoA + Succinyl Carnitine in the peroxisome. Production of Succinyl Carnitine, encoded by CROT. PMID 15060085, 18264800, 20560540.
- H2O + succinyl-CoA -> CoA + H+ + succinate in the peroxisome. Thioesterification of Succinyl Coenzyme A for Release into Cytosol, encoded by ACOT8 or ACOT4. PMID 15007068, 18538142, 16141203.
- H2O + O2 + Adipoyl Coenzyme A -> H2O2 + 3-Hydroxy-Adipoyl Coenzyme A in the peroxisome. Formation of 3-Hydroxy-Adipoyl Coa (EC 1.3.3.6, 4.2.1.17), encoded by (EHHADH and ACOX1) or (ECH1 and ACOX1). PMID 2739576.
- H2O + 3-Hydroxy-Adipoyl Coenzyme A -> CoA + H+ + 3-Hydroxy-Adipate in the peroxisome. Formation of 3-Hydroxy-Adipate, no gene assigned. PMID 2739576.
- H2O + Suberyl Coenzyme A -> CoA + H+ + Suberic Acid in the peroxisome. Thioesterification of Suberyl Coenzyme A for Release into Cytosol, encoded by ACOT8. PMID 15007068, 18538142, 16141203.
- Suberic Acid [peroxisome] <-> Suberic Acid [cytosol]. Transport of Suberic Acid into Cytosol (Diffusion), no gene assigned. PMID 20086080, 16829065, 19801636, 10446294.
- ATP + CoA + Suberic Acid -> AMP + PPi + Suberyl Coenzyme A in the cytosol. Activation of Suberic Acid for Formation of Suberyl Carnitine, no gene assigned. PMID 16103133. Closed in the default model.
- L-carnitine + Suberyl Coenzyme A <-> CoA + Suberyl Carnitine in the peroxisome. Production of Suberyl Carnitine, encoded by CROT. PMID 15060085, 18264800, 20560540.
- H2O + O2 + Suberyl Coenzyme A -> H2O2 + 3-Hydoxy-Suberyl Coenzyme A in the peroxisome. Formation of 3-Hydoxy-Suberyl Coa (EC 1.3.3.6, 4.2.1.17), encoded by (EHHADH and ACOX1) or (ECH1 and ACOX1).
- H2O + 3-Hydoxy-Suberyl Coenzyme A -> CoA + H+ + 3-Hydoxy-Suberic Acid in the peroxisome. Formation of 3-Hydoxy-Suberic Acid, no gene assigned.
- L-carnitine + Sebacoyl Coenzyme A <-> CoA + Sebacoyl Carnitine in the peroxisome. Production of Sebacoyl Carnitine, encoded by CROT. PMID 15060085, 18264800, 20560540.
- H2O + Sebacoyl Coenzyme A -> CoA + H+ + Sebacicacid in the peroxisome. Thioesterification of Sebacoylcoa for Release into Cytosol, encoded by ACOT8. PMID 15007068, 18538142, 16141203. Closed in the default model.
- Sebacicacid [peroxisome] -> Sebacicacid [cytosol]. Transport of Sebacic Acid into Cytosol (Diffusion), no gene assigned. PMID 20086080, 16829065, 19801636, 10446294. Closed in the default model.
- H2O + O2 + Sebacoyl Coenzyme A -> H2O2 + 3-Hydroxy-Sebacoyl Coenzyme A in the peroxisome. Formation of 3-Hydroxy-Sebacoyl Coa (EC 1.3.3.6, 4.2.1.17), encoded by (EHHADH and ACOX1) or (ECH1 and ACOX1). PMID 8295400, 14708889, 1444166.
- H2O + 3-Hydroxy-Sebacoyl Coenzyme A -> CoA + H+ + 3-Hydroxy-Sebacic Acid in the peroxisome. Formation of 3-Hydroxy-Sebacic Acid, no gene assigned. PMID 8295400, 14708889, 1444166.
- L-carnitine + Dodecanedioyl Coenzyme A <-> CoA + Dodecanedioyl Carnitine in the peroxisome. Production of Dodecanedioyl Carnitine, encoded by CROT. PMID 15060085, 18264800, 20560540.
- CoA + FAD + H2O + heptadecanoyl-CoA + NAD+ -> acetyl-CoA + FADH2 + H+ + NADH + pentadecanoyl-CoA in the mitochondria. Fatty Acid Beta Oxidation (C17->C15), Mitochondrial, encoded by ACADVL and HADHA and HADHB. PMID 18391478.
- 6 CoA + 6 FAD + 6 H2O + 6 NAD+ + pentadecanoyl-CoA -> 6 acetyl-CoA + 6 FADH2 + 6 H+ + 6 NADH + propanoyl-CoA in the mitochondria. Beta Oxidation of Long Chain Fatty Acid (Odd Chain) (EC 1.3.99.3), encoded by ACADM or ACADS. PMID 2565344.
- CoA + FAD + H2O + NAD+ + pentadecanoyl-CoA -> acetyl-CoA + FADH2 + H+ + NADH + Tridecanoyl Coenzyme A in the mitochondria. Fatty Acid Beta Oxidation (C15->C13), Mitochondrial, encoded by ACADVL and HADHA and HADHB. PMID 18391478.
- CoA + FAD + H2O + NAD+ + Tridecanoyl Coenzyme A -> acetyl-CoA + FADH2 + H+ + NADH + Undecanoyl Coenzyme A in the mitochondria. Fatty Acid Beta Oxidation (C13->C11), Mitochondrial, encoded by ACADVL and HADHA and HADHB. PMID 18391478.
- CoA + FAD + H2O + NAD+ + Undecanoyl Coenzyme A -> acetyl-CoA + FADH2 + H+ + NADH + Nonanoyl Coenzyme A in the mitochondria. Fatty Acid Beta Oxidation (C11->C9), Mitochondrial, encoded by ACADM and ECHS1 and HADH and ACAA2. PMID 18391478.
- CoA + FAD + H2O + NAD+ + Nonanoyl Coenzyme A -> acetyl-CoA + FADH2 + H+ + NADH + Heptanoyl Coenzyme A in the mitochondria. Fatty Acid Beta Oxidation (C9->C7), Mitochondrial, encoded by ACADM and ECHS1 and HADH and ACAA2. PMID 18391478.
- CoA + FAD + H2O + NAD+ + Heptanoyl Coenzyme A -> acetyl-CoA + FADH2 + H+ + NADH + Pentanoyl Coenzyme A in the mitochondria. Fatty Acid Beta Oxidation (C7->C5), Mitochondrial, encoded by ACADM and ECHS1 and HADH and ACAA2. PMID 18391478.
- CoA + FAD + H2O + NAD+ + Pentanoyl Coenzyme A -> acetyl-CoA + FADH2 + H+ + NADH + propanoyl-CoA in the mitochondria. Fatty Acid Beta Oxidation (C5->C3), Mitochondrial, encoded by ACADS and ECHS1 and HADH and ACAA2. PMID 10200137.
- CoA + FAD + H2O + linoleoyl-CoA + NAD+ -> acetyl-CoA + FADH2 + H+ + NADH + 7,10-Hexadecadienoyl Coenzyme A in the mitochondria. Fatty Acid Beta Oxidation (C18:2->C16:2), Mitochondrial, encoded by ACADVL and HADHA and HADHB.
- CoA + FAD + H2O + NAD+ + 7,10-Hexadecadienoyl Coenzyme A -> acetyl-CoA + FADH2 + H+ + NADH + 5,8-Tetradecadienoyl Coenzyme A in the mitochondria. Fatty Acid Beta Oxidation (C16:2->C14:2), Mitochondrial, encoded by ACADVL and HADHA and HADHB. PMID 20195903, 20490924, 17143551.
- FAD + H2O + linoleoyl-CoA -> FADH2 + 3-Hydroxyoctadecadienoyl Coenzyme A in the mitochondria. Fatty Acid Beta Oxidation (C18:2->C18:2Oh), Mitochondrial, encoded by ACADVL and HADHA. PMID 9510849.
- 3-Hydroxyoctadecadienoyl Coenzyme A [mitochondria] <-> 3-Hydroxyoctadecadienoyl Coenzyme A [cytosol]. Transport of 3-Hydroxyoctadecadienoyl Coenzyme A from Mitochondria into Cytosol, encoded by DBI. PMID 20511713, 11859412, 16908521, 8001684.
- (4Z,7Z,10Z,13Z,16Z)-docosapentaenoyl-CoA + FAD -> FADH2 + 2,4,7,10,13,16-Docosahexenoyl Coenzyme A in the mitochondria. Fatty Acid Beta Oxidation (C22:5->C22:6), Mitochondrial, encoded by ACADVL. PMID 17374501.
- H+ + NADPH + 2,4,7,10,13,16-Docosahexenoyl Coenzyme A -> NADP+ + 3,7,10,13,16-Docosapentenoyl Coenzyme A in the mitochondria. Fatty Acid Beta Oxidation (C22:6->C22:5), Mitochondrial, encoded by DECR1. PMID 7818482.
- 3,7,10,13,16-Docosapentenoyl Coenzyme A -> 2,7,10,13,16-Docosapentenoyl Coenzyme A in the mitochondria. Isomerization (C22:5), Mitochondrial, encoded by ECI1. PMID 15351645.
- CoA + H2O + NAD+ + 2,7,10,13,16-Docosapentenoyl Coenzyme A -> acetyl-CoA + H+ + NADH + 5,8,11,14-Eicosatetraenoyl Coenzyme A in the mitochondria. Fatty Acid Beta Oxidation (C22:5->C20:4), Mitochondrial, encoded by HADHA and HADHB. PMID 20195903, 20490924, 17143551.
- CoA + FAD + H2O + NAD+ + 5,8,11,14-Eicosatetraenoyl Coenzyme A -> acetyl-CoA + FADH2 + H+ + NADH + 3,6,9,12-Octadecatetraenoyl Coenzyme A in the mitochondria. Fatty Acid Beta Oxidation (C20:4->C18:4), Mitochondrial, encoded by ACADVL and HADHA and HADHB. PMID 20195903, 20490924, 17143551.
- 3,6,9,12-Octadecatetraenoyl Coenzyme A -> 2,6,9,12-Octadecatetraenoyl Coenzyme A in the mitochondria. Isomerization of (C18:4), Mitochondrial, encoded by ECI1. PMID 15351645.
- CoA + H2O + NAD+ + 2,6,9,12-Octadecatetraenoyl Coenzyme A -> acetyl-CoA + H+ + NADH + 4,7,10-Hexadecatrienoyl Coenzyme A in the mitochondria. Fatty Acid Beta Oxidation (C18:4->C16:3), Mitochondrial, encoded by HADHA and HADHB. PMID 20195903, 20490924, 17143551.
- (4Z,7Z,10Z,13Z,16Z,19Z)-docosahexaenoyl-CoA + FAD -> FADH2 + 2,4,7,10,13,16,19-Docosaheptenoyl Coenzyme A in the mitochondria. Fatty Acid Beta Oxidation (C22:6->C22:7), Mitochondrial, encoded by ACADVL. PMID 17374501.
- H+ + NADPH + 2,4,7,10,13,16,19-Docosaheptenoyl Coenzyme A -> NADP+ + 3,7,10,13,16,19-Docosahexenoyl Coenzyme A in the mitochondria. Fatty Acid Beta Oxidation (C22:7->C22:6), Mitochondrial, encoded by DECR1. PMID 7818482.
- 3,7,10,13,16,19-Docosahexenoyl Coenzyme A -> 2,7,10,13,16,19-Docosahexenoyl Coenzyme A in the mitochondria. Isomerization (C22:6), Mitochondrial, encoded by ECI1. PMID 15351645.
- CoA + H2O + NAD+ + 2,7,10,13,16,19-Docosahexenoyl Coenzyme A -> acetyl-CoA + H+ + NADH + 5,8,11,14,17-Eicosapentenoyl Coenzyme A in the mitochondria. Fatty Acid Beta Oxidation (C22:6->C20:5), Mitochondrial, encoded by ACADVL and HADHA and HADHB. PMID 20195903, 20490924, 17143551.
- CoA + FAD + H2O + NAD+ + 5,8,11,14,17-Eicosapentenoyl Coenzyme A -> acetyl-CoA + FADH2 + H+ + NADH + 3,6,9,12,15-Octadecapentenoyl Coenzyme A in the mitochondria. Fatty Acid Beta Oxidation (C20:5->C18:5), Mitochondrial, encoded by ACADVL and HADHA and HADHB. PMID 20195903, 20490924, 17143551.
- 3,6,9,12,15-Octadecapentenoyl Coenzyme A -> 2,6,9,12,15-Octadecapentenoyl Coenzyme A in the mitochondria. Isomerization (C18:5), Mitochondrial, encoded by ECI1. PMID 15351645.
- CoA + H2O + NAD+ + 2,6,9,12,15-Octadecapentenoyl Coenzyme A -> acetyl-CoA + H+ + NADH + 4,7,10,13-Hexadecatetraenoyl Coenzyme A in the mitochondria. Fatty Acid Beta Oxidation (C18:5->C16:4), Mitochondrial, encoded by ACADVL and HADHA and HADHB. PMID 20195903, 20490924, 17143551.
- H2O + 5,8,11,14,17-Eicosapentenoyl Coenzyme A -> CoA + H+ + 5,8,11,14,17-Eicosapentenoic Acid in the mitochondria. Hydrolysis of 5, 8, 11, 14, 17-Eicosapentenoylcoa to 5, 8, 11, 14, 17-Eicosapentenoic Acid (EC 3.1.2.2), encoded by ACOT7 or ACOT8 or ACOT13 or ACOT2. PMID 11755680. Closed in the default model.
- (15Z)-tetracosenoyl-CoA + CoA + H2O + NAD+ + O2 -> acetyl-CoA + H+ + H2O2 + NADH + 13-Docosenoyl Coenzyme A in the peroxisome. Fatty Acid Beta Oxidation (C24:1->C22:1), Peroxisomal, encoded by ACAA1 and EHHADH and HSD17B4 and ACOX1. PMID 20626744.
- CoA + H2O + NAD+ + O2 + 13-Docosenoyl Coenzyme A -> acetyl-CoA + H+ + H2O2 + NADH + 11-Eicosenoyl Coenzyme A in the peroxisome. Fatty Acid Beta Oxidation (C22:1->C20:1), Peroxisomal, encoded by ACAA1 and EHHADH and HSD17B4 and ACOX1. PMID 20626744.
- CoA + H2O + NAD+ + O2 + 11-Eicosenoyl Coenzyme A -> acetyl-CoA + H+ + H2O2 + NADH + 9-Octadecenoyl Coenzyme A in the peroxisome. Fatty Acid Beta Xoidation (C20:1->C18:1), Peroxisomal, encoded by ACAA1 and EHHADH and HSD17B4 and ACOX1. PMID 20626744, 3821403.
- CoA + H2O + NAD+ + O2 + 9-Octadecenoyl Coenzyme A -> acetyl-CoA + H+ + H2O2 + NADH + 7-Hexadecenoyl Coenzyme A in the peroxisome. Fatty Acid Beta Xoidation (C18:1->C16:1), Peroxisomal, encoded by ACAA1 and EHHADH and HSD17B4 and ACOX1. PMID 10709653, 11296696, 11330072, 16766224, 3821403.
- CoA + H2O + NAD+ + O2 + 7-Hexadecenoyl Coenzyme A -> acetyl-CoA + H+ + H2O2 + NADH + 5-Tetradecenoyl Coenzyme A in the peroxisome. Fatty Acid Beta Xoidation (C16:1->C14:1), Peroxisomal, encoded by ACAA1 and EHHADH and HSD17B4 and ACOX1. PMID 10709653, 11296696, 11330072, 16766224.
- CoA + H2O + NAD+ + O2 + 5-Tetradecenoyl Coenzyme A -> (3Z)-dodecenoyl-CoA + acetyl-CoA + H+ + H2O2 + NADH in the peroxisome. Fatty Acid Beta Xoidation (C14:1->C12:1), Peroxisomal, encoded by ACAA1 and EHHADH and HSD17B4 and ACOX1. PMID 10709653, 11296696, 11330072, 16766224.
- 3-methylcrotonyl-CoA + H2O -> 3-Hydroxyisovaleryl Coenzyme A in the mitochondria. Fatty Acid Beta Oxidation (C5->C5Oh), Mitochondrial, no gene assigned. PMID 8582058.
- 3-Hydroxyisovaleryl Coenzyme A [mitochondria] <-> 3-Hydroxyisovaleryl Coenzyme A [cytosol]. Transport of 3-Hydroxyisovalerylcoa from Mitochondria into the Cytosol, encoded by DBI. PMID 20511713, 11859412, 16908521, 8001684.
- (6Z,9Z)-octadecadienoyl-CoA + CoA + FAD + H2O + NAD+ -> acetyl-CoA + FADH2 + H+ + NADH + Trans7,10-Hexadecadienoyl Coenzyme A in the mitochondria. Fatty Acid Beta Oxidation Trans (C18:2->C16:2), Mitochondrial, encoded by ACADVL and HADHA and HADHB. PMID 20195903, 20490924, 17143551.
- FAD + H2O + Trans7,10-Hexadecadienoyl Coenzyme A -> FADH2 + 3-Hydroxy Trans7,10-Hexadecadienoyl Coenzyme A in the mitochondria. Fatty Acid Beta Oxidation (C16:2->C16:2Oh), Mitochondrial, encoded by ACADVL and HADHA. PMID 21281499.
- 3-Hydroxy Trans7,10-Hexadecadienoyl Coenzyme A [mitochondria] <-> 3-Hydroxy Trans7,10-Hexadecadienoyl Coenzyme A [cytosol]. Transport of 3-Hydroxy Trans7, 10-Hexadecadienoylcoa from Mitochondria into Cytosol, encoded by DBI. PMID 20511713, 11859412, 16908521, 8001684.
- CoA + FAD + H2O + NAD+ + Trans7,10-Hexadecadienoyl Coenzyme A -> acetyl-CoA + FADH2 + H+ + NADH + Trans5,8Tetradecadienoyl Coenzyme A in the mitochondria. Fatty Acid Beta Oxidation Trans (C16:2->C14:2), Mitochondrial, encoded by ACADVL and HADHA and HADHB. PMID 20195903, 20490924, 17143551.
- FAD + H2O + Trans5,8Tetradecadienoyl Coenzyme A -> FADH2 + 3-Hydroxy Trans5,8Tetradecadienoyl Coenzyme A in the mitochondria. Fatty Acid Beta Oxidation (C14:2->C14:2Oh), Mitochondrial, encoded by ACADVL and HADHA. PMID 21281499.
- 3-Hydroxy Trans5,8Tetradecadienoyl Coenzyme A [mitochondria] <-> 3-Hydroxy Trans5,8Tetradecadienoyl Coenzyme A [cytosol]. Transport of 3-Hydroxytetradeca Dienoyl Coenzyme A from Mitochondria into Cytosol, encoded by DBI. PMID 20511713, 11859412, 16908521, 8001684.
- CoA + FAD + H2O + NAD+ + Trans5,8Tetradecadienoyl Coenzyme A -> acetyl-CoA + FADH2 + H+ + NADH + Trans3,6Dodecadienoyl Coenzyme A in the mitochondria. Fatty Acid Beta Oxidation Trans (C14:2->C12:2), Mitochondrial, encoded by ACADVL and HADHA and HADHB. PMID 20195903, 20490924, 17143551.
- Trans3,6Dodecadienoyl Coenzyme A -> Trans2,6Dodecadienoyl Coenzyme A in the mitochondria. Isomerization Trans (C12:2), Mitochondrial, encoded by ECI1. PMID 15351645.
- CoA + H2O + NAD+ + Trans2,6Dodecadienoyl Coenzyme A -> acetyl-CoA + H+ + NADH + Trans4Decenoyl Coenzyme A in the mitochondria. Fatty Acid Beta Oxidation Trans (C12:2->C10:1), Mitochondrial, encoded by ECHS1 and HADH and ACAA2. PMID 20195903, 20490924, 17143551.
- FAD + Trans4Decenoyl Coenzyme A -> FADH2 + Cis2Trans4Decadienoyl Coenzyme A in the mitochondria. Fatty Acid Beta Oxidation Trans (C10:1->C10:2), Mitochondrial, encoded by ACADM. PMID 15337167.
- H+ + NADPH + Cis2Trans4Decadienoyl Coenzyme A -> NADP+ + trans-3-decenoyl-CoA in the mitochondria. Fatty Acid Beta Oxidation Trans (C10:2->C10:1), Mitochondrial, encoded by DECR1. PMID 7818482.
- H2O + Trans7,10-Hexadecadienoyl Coenzyme A -> CoA + H+ + 7Z,10Z-Hexadecadienoic Acid in the mitochondria. Hydrolysis of Trans7, 10-Hexadecadienoylcoa to 7Z, 10Z-Hexadecadienoic Acid (EC 3.1.2.2), encoded by ACOT7 or ACOT8 or ACOT13 or ACOT2. PMID 11755680. Closed in the default model.
- glutaryl-CoA [mitochondria] <-> glutaryl-CoA [cytosol]. Transport of Glutaryl Coenzyme A from Mitochondria into Cytosol, encoded by DBI. PMID 20511713, 11859412, 16908521, 8001684.
- isovaleryl-CoA [mitochondria] -> isovaleryl-CoA [cytosol]. Transport of Isovaleryl Coenzyme A from Mitochondria into Cytosol, encoded by DBI. PMID 20511713, 11859412, 16908521, 8001684.
- ATP [cytosol] + cis-vaccenic acid [extracellular] + CoA [cytosol] -> AMP [cytosol] + PPi [cytosol] + 11-Octadecenoyl Coenzyme A [cytosol]. Uptake of Vaccenic Acid, encoded by SLC27A5 or SLC27A6 or SLC27A1 or SLC27A2 or SLC27A3 or SLC27A4. PMID 16868315, 17901542, 16357361, 17495600. Closed in the default model.
- 3-Hydroxy-Octadecenoyl Carnitine [cytosol] -> 3-Hydroxy-Octadecenoyl Carnitine [extracellular]. Transport of 3-Hydroxy-Octadecenoyl Carnitine into Extra Cellular Space, no gene assigned. PMID 19720082. Closed in the default model.
- ATP + CoA + succinate -> AMP + PPi + succinyl-CoA in the cytosol. Activation of Succinate, no gene assigned. PMID 16103133. Closed in the default model.
- tetradecenoylcarnitine(5) [cytosol] -> tetradecenoylcarnitine(5) [extracellular]. Transport of Myristoyl Carnitine into Extra Cellular Space, no gene assigned. PMID 19720082. Closed in the default model.
- Tetradecenoyl Carnitine [cytosol] -> Tetradecenoyl Carnitine [extracellular]. Transport of Tetradecenoyl Carnitine into Extra Cellular Space, no gene assigned. PMID 19720082. Closed in the default model.
- (11Z,14Z)-eicosadienoyl-CoA + H2O -> CoA + H+ + Cis,Cis-11,14-Eicosadienoic Acid in the cytosol. Acylcoa Hydrolase, Cis, Cis-11, 14-Eicosadienoyl Coenzyme A (EC 3.1.2.2), no gene assigned.
- H2O + hexanoyl-CoA -> CoA + H+ + Hexanoate (N-C6:0) in the cytosol. Acylcoa Hydrolase, Cytosolic (EC 3.1.2.2), no gene assigned. Closed in the default model.
- H2O + Tetradecadienoyl Coenzyme A -> CoA + H+ + Cia-5,8, Tetradecadienoic Acid in the cytosol. Hydrolysis of Tetradecadienoyl Coenzyme A to Cis-5, 8-Tetradecadienoic Acid (EC 3.1.2.2), no gene assigned. Closed in the default model.
- H2O + Tetradecenoyl Coenzyme A (N-C14:1) -> (9E)-tetradecenoic acid + CoA + H+ in the cytosol. Hydrolysis of Fatty Acyl Coenzyme A (14:1), encoded by ACOT1. Closed in the default model.
- H2O + hexanoyl-CoA -> CoA + H+ + hexanoic acid in the cytosol. Formation of Hexanoic Acid, no gene assigned. PMID 8371066. Closed in the default model.
- H+ + hexanoic acid + NADPH + O2 -> H2O + NADP+ + 5-Hydroxyhexanoic Acid in the cytosol. Formation of 5-Hydroxy-Hexanoate, no gene assigned. PMID 8371066. Closed in the default model.
- H+ + NADPH + O2 + octanoic acid -> H2O + NADP+ + 7-Hydroxy-Octanoate in the cytosol. Formation of 7-Hydroxy-Octanoate, no gene assigned. PMID 8799296, 2094705. Closed in the default model.
- butyryl-CoA + CO2 -> H+ + Ethylmalonyl Coenzyme A in the cytosol. Formation of Ethylmalonyl Coa, no gene assigned. PMID 500826, 8283379, 22133302, 8725270. Closed in the default model.
- H2O + Ethylmalonyl Coenzyme A -> CoA + H+ + Ethylmalonic Acid in the cytosol. Formation of Ethylmalonic Acid, no gene assigned. PMID 500826, 8283379, 22133302, 8725270. Closed in the default model.
- Ethylmalonyl Coenzyme A -> Methyl-Succinyl Coenzyme A in the cytosol. Formation of Methyl-Succinyl Coa (EC 1.1.1.27), no gene assigned. PMID 8799296, 2094705. Closed in the default model.
- H2O + Methyl-Succinyl Coenzyme A -> CoA + H+ + Methyl-Succinate in the cytosol. Formation of Methyl-Succinate, no gene assigned. PMID 8799296, 2094705. Closed in the default model.
- FAD + heptadecanoyl-CoA -> FADH2 + Trans-Delta-2-Heptadecanoyl Coenzyme A in the mitochondria. Dehydrogenation of Heptadecanoyl Coa (EC 1.3.8.8), encoded by ACADL. Closed in the default model.
- H2O + Trans-Delta-2-Heptadecanoyl Coenzyme A -> CoA + H+ + Trans-Delta-2-Heptadecanoic Acid in the mitochondria. Hydrolysis of Heptadecenoyl Coa (EC 3.1.2.2), encoded by ACOT7 or ACOT8 or ACOT13 or ACOT2. PMID 11755680. Closed in the default model.
- H2O + trans,cis,cis-2,11,14-eicosatrienoyl-CoA -> CoA + H+ + Trans,Cis,Cis-2,11,14-Eicosatrienoic Acid in the cytosol. Hydrolysis of Trans, Cis, Cis-2, 11, 14-Eicosatrienoyl Coenzyme A to Trans, Cis, Cis-2, 11, 14-Eicosatrienoic Acid (EC 3.1.2.2), encoded by ACOT7 or ACOT13 or ACOT11 or ACOT1. PMID 11755680. Closed in the default model.
- FADH2 + Electron Transfer Flavoprotein Oxidized -> FAD + Electron Transfer Flavoprotein Reduced in the mitochondria. Electron Transfer Flavoprotein, encoded by ETFB and ETFA. PMID 3170610, 7601336.
- ubiquinone + Electron Transfer Flavoprotein Reduced -> ubiquinol + Electron Transfer Flavoprotein Oxidized in the mitochondria. Electron Transfer Flavoprotein-Ubiquinone Oxidoreductase (EC 1.5.5.1), encoded by ETFDH. PMID 10444348, 12049629.
- H2O + phytanoyl-CoA -> CoA + H+ + Phytanate in the peroxisome. Peroxisomal Acyl Coenzyme A Thioesterase, encoded by ACOT2. PMID 10944470.
- ATP + CoA + Phytanate -> AMP + phytanoyl-CoA + PPi in the peroxisome. Fatty Acid Activation (C16Br), Peroxisomal, encoded by SLC27A2. PMID 11591435.
Boundary reactions, extracellular, both ways: Cis,Cis-11,14-Eicosadienoic Acid.